Phosphatidylcholine Biosynthesis PC(24:1(15Z)/20:2(11Z,14Z)) (PW168482)

Organism: Rattus norvegicus
Category: Metabolic
Propagated by homology from PW015912

Reactions among these elements:
1. Ethanolamine + Adenosine triphosphate => O-Phosphoethanolamine + Adenosine diphosphate + Hydrogen Ion; catalysed by Choline/ethanolamine kinase (Chka)
2. Cytidine triphosphate + O-Phosphoethanolamine => Pyrophosphate + CDP-ethanolamine; catalysed by Ethanolamine-phosphate cytidylyltransferase (Pcyt2)
3. CDP-ethanolamine + DG(24:1(15Z)/20:2(11Z,14Z)/0:0) => Cytidine monophosphate + PE(24:1(15Z)/20:2(11Z,14Z)); catalysed by Choline/ethanolaminephosphotransferase
4. S-Adenosylmethionine + PE(24:1(15Z)/20:2(11Z,14Z)) => S-Adenosylhomocysteine + PE-NMe(24:1(15Z)/20:2(11Z,14Z)); catalysed by Phosphatidylethanolamine N-methyltransferase
5. PE-NMe(24:1(15Z)/20:2(11Z,14Z)) + S-Adenosylmethionine => PE-NMe2(24:1(15Z)/20:2(11Z,14Z)) + S-Adenosylhomocysteine; catalysed by Phosphatidylethanolamine N-methyltransferase
6. S-Adenosylmethionine + PE-NMe2(24:1(15Z)/20:2(11Z,14Z)) => S-Adenosylhomocysteine + PC(24:1(15Z)/20:2(11Z,14Z)); catalysed by Phosphatidylethanolamine N-methyltransferase
7. Choline + Adenosine triphosphate => Phosphorylcholine + Adenosine diphosphate; catalysed by Choline/ethanolamine kinase (Chka)
8. Phosphorylcholine + Cytidine triphosphate + Hydrogen Ion => CDP-Choline + Pyrophosphate; catalysed by Choline-phosphate cytidylyltransferase (Pcyt1a)
9. CDP-Choline + DG(24:1(15Z)/20:2(11Z,14Z)/0:0) => Cytidine monophosphate + Hydrogen Ion + PC(24:1(15Z)/20:2(11Z,14Z)); catalysed by Choline/ethanolaminephosphotransferase
10. Phosphorylcholine => CDP-Choline; catalysed by Choline-phosphate cytidylyltransferase A (Pcyt2)
11. PS(24:1(15Z)/20:2(11Z,14Z)) => PE(24:1(15Z)/20:2(11Z,14Z)) + Carbon dioxide; catalysed by Phosphatidylserine decarboxylase

Proteins:
Ethanolamine-phosphate cytidylyltransferase (Pcyt2, Q6AZ30); Ethanolamine-phosphate cytidylyltransferase (Pcyt2, O88637); Phosphatidylethanolamine N-methyltransferase (Pemt, Q08388); Phosphatidylethanolamine N-methyltransferase (Pemt, Q5BK89); Choline-phosphate cytidylyltransferase; Choline/ethanolamine kinase; Choline/EthanolaminePhosphoTransferase

Genes in the diagram:
Pcyt1b, Etnk2, Selenoi, Pisd

Metabolites:
Adenosine diphosphate; Adenosine triphosphate; Carbon dioxide; CDP-Choline; CDP-ethanolamine; Choline; Cytidine monophosphate; Cytidine triphosphate; DG(24:1(15Z)/20:2(11Z,14Z)/0:0); Ethanolamine; Hydrogen Ion; O-Phosphoethanolamine; PC(24:1(15Z)/20:2(11Z,14Z)); PE(24:1(15Z)/20:2(11Z,14Z)); PE-NMe(24:1(15Z)/20:2(11Z,14Z)); PE-NMe2(24:1(15Z)/20:2(11Z,14Z)); Phosphorylcholine; PS(24:1(15Z)/20:2(11Z,14Z)); Pyrophosphate; S-Adenosylhomocysteine; S-Adenosylmethionine

Description:
Phosphatidylcholines (PC) are a class of phospholipids that incorporate a phosphocholine headgroup into a diacylglycerol backbone. They are the most abundant phospholipid in eukaryotic cell membranes and has both structural and signalling roles. In eukaryotes, there exist two phosphatidylcholine biosynthesis pathways: the Kennedy pathway and the methylation pathway. The Kennedy pathway begins with the direct phosphorylation of free choline into phosphocholine followed by conversion into CDP-choline and subsequently phosphatidylcholine. It is the major synthesis route in animals. The methylation pathway involves the 3 successive methylations of phosphatidylethanolamine to form phosphatidylcholine. The first reaction of the Kennedy pathway involves the cytosol-localized enzyme choline/ethanolamine kinase catalyzing the conversion of choline into phosphocholine. Second, choline-phosphate cytidylyltransferase, localized to the endoplasmic reticulum membrane, catalyzes the conversion of phosphocholine to CDP-choline. Last, choline/ethanolaminephosphotransferase catalyzes phosphatidylcholine biosynthesis from CDP-choline. It requires either magnesium or manganese ions as cofactors. A parallel Kennedy pathway forms phosphatidylethanolamine from ethanolamine - the only difference being a different enzyme, ethanolamine-phosphate cytidylyltransferase, catalyzing the second step. Phosphatidylethanolamine is also synthesized from phosphatidylserine in the mitochondrial membrane by phosphatidylserine decarboxylase. Phosphatidylethanolamine funnels into the methylation pathway in which phosphatidylethanolamine N-methyltransferase (PEMT) then catalyzes three sequential N-methylation steps to convert phosphatidylethanolamine to phosphatidylcholine. PEMT uses S-adenosyl-L-methionine as a methyl donor.